One subsystem of blankName (saracardoso/Metabolic_Models), a genome-scale metabolic model of Homo sapiens: 19 reactions and 16 genes.

reaction | equation | compartment | EC | gene rule | PMID
MAR03275 | FAD + linoleoyl-CoA -> FADH2 + trans,cis,cis-2,9,12-octadecatrienoyl-CoA | mitochondria | 1.3.8.7, 1.3.8.8, 1.3.8.9, 1.3.99.- | ACADVL or ACADL or ACADM or ACAD9 | 8973539, 10407780, 11356167
MAR03277 | H2O + trans,cis,cis-2,9,12-octadecatrienoyl-CoA -> (3S)-3-hydroxylinoleoyl-CoA | mitochondria | 4.2.1.17 | HADHA and EHHADH and ECHS1 | 9920399, 10407780, 7923814, 9568246
MAR03278 | (3S)-3-hydroxylinoleoyl-CoA + NAD+ -> 3-oxolinoleoyl-CoA + H+ + NADH | mitochondria | 1.1.1.35, 1.1.1.211 | HSD17B10 and HADHA and HADH | 7846063
MAR03279 | 3-oxolinoleoyl-CoA + CoA -> acetyl-CoA + cis,cis-palmito-7,10-dienoyl-CoA | mitochondria | 2.3.1.16, 1.1.1.211 | HADHA and HADHB and ACAA2 | 10407780, 9920399, 7923814, 9568246
MAR03280 | cis,cis-palmito-7,10-dienoyl-CoA + FAD -> FADH2 + trans,cis,cis-2,7,10-hexadecatrienoyl-CoA | mitochondria | 1.3.8.7, 1.3.8.8, 1.3.8.9, 1.3.99.- | ACADVL or ACADL or ACADM or ACAD9 | 8973539, 10407780, 11356167
MAR03281 | H2O + trans,cis,cis-2,7,10-hexadecatrienoyl-CoA -> (3S)-3-hydroxy-cis,cis-palmito-7,10-dienoyl-CoA | mitochondria | 4.2.1.17 | HADHA and EHHADH and ECHS1 | 9920399, 9568246, 7923814, 10407780, 7775433, 10407780
MAR03282 | (3S)-3-hydroxy-cis,cis-palmito-7,10-dienoyl-CoA + NAD+ -> 3-oxo-cis,cis-7,10-hexadecadienoyl-CoA + H+ + NADH | mitochondria | 1.1.1.35, 1.1.1.211 | HSD17B10 and HADHA and HADH | 10407780, 7775433
MAR03283 | 3-oxo-cis,cis-7,10-hexadecadienoyl-CoA + CoA -> acetyl-CoA + cis,cis-myristo-5,8-dienoyl-CoA | mitochondria | 2.3.1.16, 1.1.1.211 | HADHA and HADHB and ACAA2 | 10407780, 9568246, 7923814, 9920399, 7775433, 10407780
MAR03284 | cis,cis-myristo-5,8-dienoyl-CoA + FAD -> FADH2 + trans-2-cis,cis-5,8-tetradecatrienoyl-CoA | mitochondria | 1.3.8.7, 1.3.8.8, 1.3.8.9, 1.3.99.- | ACADVL or ACADL or ACADM or ACAD9 | 8973539, 10407780, 11356167
MAR03285 | H2O + trans-2-cis,cis-5,8-tetradecatrienoyl-CoA -> 3(S)-hydroxy-(5Z,8Z)-tetradecadienoyl-CoA | mitochondria | 4.2.1.17 | HADHA and EHHADH and ECHS1 | -
MAR03286 | 3(S)-hydroxy-(5Z,8Z)-tetradecadienoyl-CoA + NAD+ -> 3-oxo-cis,cis-5,8-tetradecadienoyl-CoA + H+ + NADH | mitochondria | 1.1.1.35, 1.1.1.211 | HSD17B10 and HADHA and HADH | -
MAR03287 | 3-oxo-cis,cis-5,8-tetradecadienoyl-CoA + CoA -> acetyl-CoA + cis,cis-3,6-dodecadienoyl-CoA | mitochondria | 2.3.1.16, 1.1.1.211 | HADHA and HADHB and ACAA2 | -
MAR03288 | cis,cis-3,6-dodecadienoyl-CoA -> trans,cis-lauro-2,6-dienoyl-CoA | mitochondria | 5.3.3.8, 5.3.3.- | ECH1 or ECI1 or ECI2 or EHHADH | 10407780
MAR03290 | H2O + trans,cis-lauro-2,6-dienoyl-CoA -> (3S)-3-hydroxydodec-cis-6-enoyl-CoA | mitochondria | 4.2.1.17 | HADHA and EHHADH and ECHS1 | 9920399, 10407780, 7923814, 9568246
MAR03292 | (3S)-3-hydroxydodec-cis-6-enoyl-CoA + NAD+ -> 3-oxolaur-6-cis-enoyl-CoA + H+ + NADH | mitochondria | 1.1.1.35, 1.1.1.211 | HSD17B10 and HADHA and HADH | -
MAR03293 | 3-oxolaur-6-cis-enoyl-CoA + CoA -> 4-cis-decenoyl-CoA + acetyl-CoA | mitochondria | 2.3.1.16, 1.1.1.211 | HADHA and HADHB and ACAA2 | 7923814, 9920399, 10407780, 9568246
MAR03294 | 4-cis-decenoyl-CoA + FAD -> 2-trans-4-cis-decadienoyl-CoA + FADH2 | mitochondria | 1.3.8.7, 1.3.8.8, 1.3.8.9, 1.3.99.- | ACADVL or ACADL or ACADM or ACAD9 | 8973539, 10407780, 11356167
MAR03296 | 2-trans-4-cis-decadienoyl-CoA + H+ + NADH -> NAD+ + trans-3-decenoyl-CoA | mitochondria | 1.3.1.34 | DECR1 or DECR2 | 7775433, 11356164 Closed in the default model.
MAR03298 | (2E)-decenoyl-CoA <-> trans-3-decenoyl-CoA | mitochondria | 5.3.3.8 | ECI1 or ECI2 | 11356164, 7775433

Genes: ACADVL, ACADL, ACADM, ACAD9, HADHA, EHHADH, ECHS1, HSD17B10, HADH, HADHB, ACAA2, ECH1, ECI1, ECI2, DECR1, DECR2

Subsystem: Beta oxidation of di-unsaturated fatty acids (n-6) (mitochondrial)